KBase model GCF_001278075.1: Ascorbate and aldarate metabolism
Organism: Streptomyces pristinaespiralis
5 reactions and 3 genes.
The model file names no subsystems; reactions are grouped by the subsystem or pathway that their identifiers have in BiGG, VMH, KEGG or MetaCyc, so a group may be only a fragment of its pathway.

reaction | equation | compartment | EC | gene rule | PMID
rxn02279_c0: L-gulono-1,4-lactone:oxygen 2-oxidoreductase | O2 + L-Gulonolactone => H2O2 + L-xylo-Hexulonolactone | cytosol | 1.1.3.8 | SPRI_RS29540 | -
rxn00449_c0: rxn00449 | L-Ascorbate + H+ <=> L-xylo-Hexulonolactone | cytosol | 1.1.3.8 | SPRI_RS29540 | -
rxn07845_c0: D-glucarate hydro-lyase | D-Glucarate => H2O + 2-Dehydro-3-deoxy-D-glucarate | cytosol | 4.2.1.40 | SPRI_RS24395 | -
rxn01989_c0: D-Glucarate hydro-lyase | D-Glucarate => H2O + 5-Dehydro-4-deoxy-D-glucarate | cytosol | 4.2.1.40 | SPRI_RS24395 | -
rxn01634_c0: 5-Dehydro-4-deoxy-D-glucarate hydro-lyase (decarboxylating) | H+ + 5-Dehydro-4-deoxy-D-glucarate => H2O + CO2 + 2,5-Dioxopentanoate | cytosol | 4.2.1.41 | SPRI_RS27960 | -

Genes: SPRI_RS29540, SPRI_RS27960, SPRI_RS24395